Phenylalanine, tyrosine and tryptophan biosynthesis in Lactiplantibacillus plantarum
Subsystem of Lactobacillus plantarum strain ATCC 8014 (Tjmoutinho/Lactobacillus), a genome-scale metabolic model of Lactiplantibacillus plantarum. It holds 16 reactions and 15 genes.
The model file names no subsystems; reactions are grouped by the subsystem or pathway that their identifiers have in BiGG, VMH, KEGG or MetaCyc, so a group may be only a fragment of its pathway.

1. ATP:shikimate 3-phosphotransferase, EC 2.7.1.71
   ATP + Shikimate ⇌ ADP + H+ + 3-phosphoshikimate  (cytosol)
   Genes: 1590_._619_._peg_._1788

2. Phosphoenolpyruvate:3-phosphoshikimate 5-O-(1-carboxyvinyl)-transferase, EC 2.5.1.19
   Phosphoenolpyruvate + 3-phosphoshikimate → Phosphate + 5-O--1-Carboxyvinyl-3-phosphoshikimate  (cytosol)

3. 5-O-(1-Carboxyvinyl)-3-phosphoshikimate phosphate-lyase (chorismate-forming), EC 4.2.3.5
   5-O--1-Carboxyvinyl-3-phosphoshikimate → Phosphate + Chorismate  (cytosol)
   Genes: 1590_._619_._peg_._1792

4. Chorismate pyruvate-lyase (amino-accepting), EC 4.1.3.27
   L-Glutamine + Chorismate → Pyruvate + L-Glutamate + H+ + Anthranilate  (cytosol)
   Genes: 1590_._619_._peg_._1460

5. N-(5-Phospho-D-ribosyl)anthranilate:pyrophosphate phosphoribosyl-transferase, EC 2.4.2.18
   Anthranilate + PRPP → PPi + H+ + N-5-phosphoribosyl-anthranilate  (cytosol)
   Genes: 1590_._619_._peg_._1462

6. N-(5-Phospho-beta-D-ribosyl)anthranilate ketol-isomerase, EC 5.3.1.24
   N-5-phosphoribosyl-anthranilate ⇌ 1-(2-carboxyphenylamino)-1-deoxyribulose 5-phosphate  (cytosol)
   Genes: 1590_._619_._peg_._1464

7. 1-(2-Carboxyphenylamino)-1-deoxy-D-ribulose-5-phosphate carboxy-lyase(cyclizing), EC 4.1.1.48
   H+ + 1-(2-carboxyphenylamino)-1-deoxyribulose 5-phosphate → H2O + CO2 + Indoleglycerol phosphate  (cytosol)
   Genes: 1590_._619_._peg_._1463

8. (1S,2R)-1-C-(indol-3-yl)glycerol 3-phosphate D-glyceraldehyde-3-phosphate-lyase, EC 4.1.2.8, 4.2.1.20
   Indoleglycerol phosphate ⇌ Glyceraldehyde3-phosphate + indol  (cytosol)
   Genes: 1590_._619_._peg_._1465 and 1590_._619_._peg_._1466

9. L-serine hydro-lyase (adding indole; L-tryptophan-forming), EC 4.2.1.122, 4.2.1.20
   L-Serine + indol → H2O + L-Tryptophan  (cytosol)
   Genes: 1590_._619_._peg_._1465 and 1590_._619_._peg_._1466

10. chorismate pyruvate-lyase (amino-accepting; anthranilate-forming), EC 4.1.3.27
   NH3 + Chorismate → H2O + Pyruvate + H+ + Anthranilate  (cytosol)
   Genes: 1590_._619_._peg_._1460

11. Prephenate:NAD+ oxidoreductase(decarboxylating), EC 1.3.1.12
   NAD + Prephenate → NADH + CO2 + p-hydroxyphenylpyruvate  (cytosol)
   Genes: 1590_._619_._peg_._1789

12. Prephenate:NADP+ oxidoreductase(decarboxylating), EC 1.3.1.13
   NADP + Prephenate → NADPH + CO2 + p-hydroxyphenylpyruvate  (cytosol)
   Genes: 1590_._619_._peg_._1789

13. Shikimate:NADP+ 3-oxidoreductase, EC 1.1.1.25, 1.1.1.282
   NADP + Shikimate ⇌ NADPH + H+ + 3-Dehydroshikimate  (cytosol)
   Genes: 1590_._619_._peg_._2977 or 1590_._619_._peg_._2980 or 1590_._619_._peg_._2981

14. Phosphoenolpyruvate:D-erythrose-4-phosphate C-(1-carboxyvinyl)transferase (phosphate hydrolysing, 2-carboxy-2-oxoethyl-forming), EC 2.5.1.54, 4.1.2.15
   H2O + Phosphoenolpyruvate + D-Erythrose4-phosphate → Phosphate + DAHP  (cytosol)
   Genes: 1590_._619_._peg_._948

15. 2-Dehydro-3-deoxy-D-arabino-heptonate 7-phosphate phosphate-lyase (cyclyzing), EC 4.2.3.4
   DAHP → Phosphate + 5-Dehydroquinate  (cytosol)
   Genes: 1590_._619_._peg_._949

16. 3-Dehydroquinate hydro-lyase, EC 4.2.1.10
   5-Dehydroquinate → H2O + 3-Dehydroshikimate  (cytosol)
   Genes: 1590_._619_._peg_._2976